AGORA2 Escherichia coli P0304777 8: Transport, periplasmatic (part 2 of 6)
Organism: Escherichia coli P0304777 8
1148 reactions.

177. Release of B12 by SIMPle Diffusion, periplasmatic (CBLTDepp)
   Adenosylcobalamin [cytosol] -> Adenosylcobalamin [periplasm]

178. 2-Oxoglutarate diffusion extracellular to periplasm (AKGtex)
   2-Oxoglutarate [extracellular space] <-> 2-Oxoglutarate [periplasm]

179. 2-oxoglutarate reversible transport via symport, periplasmatic (AKGt2rpp)
   2-Oxoglutarate [periplasm] + proton [periplasm] <-> 2-Oxoglutarate [cytosol] + proton [cytosol]

180. L-alanyl-L-aspartate diffusion extracellular to periplasm (ALAASPtex)
   L-alanyl-L-aspartate [extracellular space] <-> L-alanyl-L-aspartate [periplasm]

181. L-alanyl-L-aspartate transport via ABC system, periplasmatic (ALAASPabcpp)
   L-alanyl-L-aspartate [periplasm] + ATP [cytosol] + Water [cytosol] -> ADP [cytosol] + L-alanyl-L-aspartate [cytosol] + proton [cytosol] + hydrogenphosphate [cytosol]

182. L-alanyl-L-glutamine diffusion extracellular to periplasm (ALAGLNtex)
   L-alanyl-L-glutamine [extracellular space] <-> L-alanyl-L-glutamine [periplasm]

183. L-alanyl-L-glutamine transport via ABC system, periplasmatic (ALAGLNabcpp)
   L-alanyl-L-glutamine [periplasm] + ATP [cytosol] + Water [cytosol] -> ADP [cytosol] + L-alanyl-L-glutamine [cytosol] + proton [cytosol] + hydrogenphosphate [cytosol]

184. L-alanyl-L-glutamate diffusion extracellular to periplasm (ALAGLUtex)
   L-alanyl-L-glutamate [extracellular space] <-> L-alanyl-L-glutamate [periplasm]

185. L-alanyl-L-glutamate transport via ABC system, periplasmatic (ALAGLUabcpp)
   L-alanyl-L-glutamate [periplasm] + ATP [cytosol] + Water [cytosol] -> ADP [cytosol] + L-alanyl-L-glutamate [cytosol] + proton [cytosol] + hydrogenphosphate [cytosol]

186. L-alanylglycine diffusion extracellular to periplasm (ALAGLYtex)
   L-alanylglycine [extracellular space] <-> L-alanylglycine [periplasm]

187. L-alanylglycine transport via ABC system, periplasmatic (ALAGLYabcpp)
   L-alanylglycine [periplasm] + ATP [cytosol] + Water [cytosol] -> ADP [cytosol] + L-alanylglycine [cytosol] + proton [cytosol] + hydrogenphosphate [cytosol]

188. L-alanyl-L-histidine diffusion extracellular to periplasm (ALAHIStex)
   L-alanyl-L-histidine [extracellular space] <-> L-alanyl-L-histidine [periplasm]

189. L-alanyl-L-histidine transport via ABC system, periplasmatic (ALAHISabcpp)
   L-alanyl-L-histidine [periplasm] + ATP [cytosol] + Water [cytosol] -> ADP [cytosol] + L-alanyl-L-histidine [cytosol] + proton [cytosol] + hydrogenphosphate [cytosol]

190. L-alanyl-L-leucine diffusion extracellular to periplasm (ALALEUtex)
   L-alanyl-L-leucine [extracellular space] <-> L-alanyl-L-leucine [periplasm]

191. L-alanyl-L-leucine transport via ABC system, periplasmatic (ALALEUabcpp)
   L-alanyl-L-leucine [periplasm] + ATP [cytosol] + Water [cytosol] -> ADP [cytosol] + L-alanyl-L-leucine [cytosol] + proton [cytosol] + hydrogenphosphate [cytosol]

192. L-alanyl-L-threonine diffusion extracellular to periplasm (ALATHRtex)
   L-alanyl-L-threonine [extracellular space] <-> L-alanyl-L-threonine [periplasm]

193. L-alanyl-L-threonine transport via ABC system, periplasmatic (ALATHRabcpp)
   L-alanyl-L-threonine [periplasm] + ATP [cytosol] + Water [cytosol] -> ADP [cytosol] + L-alanyl-L-threonine [cytosol] + proton [cytosol] + hydrogenphosphate [cytosol]

194. D-alanine diffusion extracellular to periplasm (ALA_Dtex)
   D-alanine [extracellular space] <-> D-alanine [periplasm]

195. D-Alanine Transport via Proton Symport, periplasmatic (DALAt2rpp)
   D-alanine [periplasm] + proton [periplasm] <-> D-alanine [cytosol] + proton [cytosol]

196. L-alanine diffusion extracellular to periplasm (ALA_Ltex)
   L-alanine [extracellular space] <-> L-alanine [periplasm]

197. Transport of Alanine via Pat4, periplasmatic (ALAPAT4tepp)
   L-alanine [periplasm] <-> L-alanine [cytosol]

198. L-alanine transport in via proton symport, periplasmatic (ALAt2pp)
   L-alanine [periplasm] + proton [periplasm] -> L-alanine [cytosol] + proton [cytosol]

199. Allantoin diffusion extracellular to periplasm (ALLTNtex)
   Allantoin [extracellular space] <-> Allantoin [periplasm]

200. Allatoin transport in via proton symport, periplasmatic (ALLTNt2rpp)
   Allantoin [periplasm] + proton [periplasm] <-> Allantoin [cytosol] + proton [cytosol]

201. 4-Hydroxyalprazolam Glucuronide diffusion extracellular to periplasm (ALPZ_4OH_GLCtex)
   4-Hydroxyalprazolam Glucuronide [extracellular space] <-> 4-Hydroxyalprazolam Glucuronide [periplasm]

202. Glucuronate transport in via proton symport 4-Hydroxyalprazolam Glucuronide, periplasmatic (ALPZ_4OH_GLCt2pp)
   4-Hydroxyalprazolam Glucuronide [periplasm] + proton [periplasm] -> 4-Hydroxyalprazolam Glucuronide [cytosol] + proton [cytosol]

203. beta-glucuronidase reaction product export 4-Hydroxyalprazolam, periplasmatic (ALPZ_4OHtepp)
   4-Hydroxyalprazolam [cytosol] -> 4-Hydroxyalprazolam [periplasm]

204. 4-Hydroxyalprazolam diffusion extracellular to periplasm (ALPZ_4OHtex)
   4-Hydroxyalprazolam [extracellular space] <-> 4-Hydroxyalprazolam [periplasm]

205. Alpha-Hydroxyalprazolam Glucuronide diffusion extracellular to periplasm (ALPZ_AOH_GLCtex)
   Alpha-Hydroxyalprazolam Glucuronide [extracellular space] <-> Alpha-Hydroxyalprazolam Glucuronide [periplasm]

206. Glucuronate transport in via proton symport Alpha-Hydroxyalprazolam Glucuronide, periplasmatic (ALPZ_AOH_GLCt2pp)
   Alpha-Hydroxyalprazolam Glucuronide [periplasm] + proton [periplasm] -> Alpha-Hydroxyalprazolam Glucuronide [cytosol] + proton [cytosol]

207. beta-glucuronidase reaction product export Alpha-Hydroxyalprazolam, periplasmatic (ALPZ_AOHtepp)
   Alpha-Hydroxyalprazolam [cytosol] -> Alpha-Hydroxyalprazolam [periplasm]

208. Alpha-Hydroxyalprazolam diffusion extracellular to periplasm (ALPZ_AOHtex)
   Alpha-Hydroxyalprazolam [extracellular space] <-> Alpha-Hydroxyalprazolam [periplasm]

209. Desmethylalfentanil Glucuronide (AM14 Glucuronide) diffusion extracellular to periplasm (AM14_GLCtex)
   Desmethylalfentanil Glucuronide (AM14 Glucuronide) [extracellular space] <-> Desmethylalfentanil Glucuronide (AM14 Glucuronide) [periplasm]

210. Glucuronate transport in via proton symport Desmethylalfentanil Glucuronide (AM14 Glucuronide), periplasmatic (AM14_GLCt2pp)
   Desmethylalfentanil Glucuronide (AM14 Glucuronide) [periplasm] + proton [periplasm] -> Desmethylalfentanil Glucuronide (AM14 Glucuronide) [cytosol] + proton [cytosol]

211. beta-glucuronidase reaction product export Desmethylalfentanil (AM14), periplasmatic (AM14tepp)
   Desmethylalfentanil (AM14) [cytosol] -> Desmethylalfentanil (AM14) [periplasm]

212. Desmethylalfentanil (AM14) diffusion extracellular to periplasm (AM14tex)
   Desmethylalfentanil (AM14) [extracellular space] <-> Desmethylalfentanil (AM14) [periplasm]

213. beta-glucuronidase reaction product export AM1c (cyclosporine), periplasmatic (AM1CCStepp)
   AM1c (cyclosporine) [cytosol] -> AM1c (cyclosporine) [periplasm]

214. AM1c (cyclosporine) diffusion extracellular to periplasm (AM1CCStex)
   AM1c (cyclosporine) [extracellular space] <-> AM1c (cyclosporine) [periplasm]

215. AM1c-glucuronide (cyclosporine) diffusion extracellular to periplasm (AM1CGLCtex)
   AM1c-glucuronide (cyclosporine) [extracellular space] <-> AM1c-glucuronide (cyclosporine) [periplasm]

216. Glucuronate transport in via proton symport AM1c-glucuronide (cyclosporine), periplasmatic (AM1CGLCt2pp)
   AM1c-glucuronide (cyclosporine) [periplasm] + proton [periplasm] -> AM1c-glucuronide (cyclosporine) [cytosol] + proton [cytosol]

217. N-(4-Hydroxyphenyl)Propanamide Glucuronide (AM5 Glucuronide) diffusion extracellular to periplasm (AM5_GLCtex)
   N-(4-Hydroxyphenyl)Propanamide Glucuronide (AM5 Glucuronide) [extracellular space] <-> N-(4-Hydroxyphenyl)Propanamide Glucuronide (AM5 Glucuronide) [periplasm]

218. Glucuronate transport in via proton symport N-(4-Hydroxyphenyl)Propanamide Glucuronide (AM5 Glucuronide), periplasmatic (AM5_GLCt2pp)
   N-(4-Hydroxyphenyl)Propanamide Glucuronide (AM5 Glucuronide) [periplasm] + proton [periplasm] -> N-(4-Hydroxyphenyl)Propanamide Glucuronide (AM5 Glucuronide) [cytosol] + proton [cytosol]

219. beta-glucuronidase reaction product export N-(4-Hydroxyphenyl)Propanamide (AM5), periplasmatic (AM5tepp)
   N-(4-Hydroxyphenyl)Propanamide (AM5) [cytosol] -> N-(4-Hydroxyphenyl)Propanamide (AM5) [periplasm]

220. N-(4-Hydroxyphenyl)Propanamide (AM5) diffusion extracellular to periplasm (AM5tex)
   N-(4-Hydroxyphenyl)Propanamide (AM5) [extracellular space] <-> N-(4-Hydroxyphenyl)Propanamide (AM5) [periplasm]

221. Desmethylnoralfentanil Glucuronide (AM6 Glucuronide) diffusion extracellular to periplasm (AM6_GLCtex)
   Desmethylnoralfentanil Glucuronide (AM6 Glucuronide) [extracellular space] <-> Desmethylnoralfentanil Glucuronide (AM6 Glucuronide) [periplasm]

222. Glucuronate transport in via proton symport Desmethylnoralfentanil Glucuronide (AM6 Glucuronide), periplasmatic (AM6_GLCt2pp)
   Desmethylnoralfentanil Glucuronide (AM6 Glucuronide) [periplasm] + proton [periplasm] -> Desmethylnoralfentanil Glucuronide (AM6 Glucuronide) [cytosol] + proton [cytosol]

223. beta-glucuronidase reaction product export Desmethylnoralfentanil (AM6), periplasmatic (AM6tepp)
   Desmethylnoralfentanil (AM6) [cytosol] -> Desmethylnoralfentanil (AM6) [periplasm]

224. Desmethylnoralfentanil (AM6) diffusion extracellular to periplasm (AM6tex)
   Desmethylnoralfentanil (AM6) [extracellular space] <-> Desmethylnoralfentanil (AM6) [periplasm]

225. Carboxylamiodarone Glucuronide (M19) diffusion extracellular to periplasm (AMIO_C_GLCtex)
   Carboxylamiodarone Glucuronide (M19) [extracellular space] <-> Carboxylamiodarone Glucuronide (M19) [periplasm]

226. Glucuronate transport in via proton symport Carboxylamiodarone Glucuronide (M19), periplasmatic (AMIO_C_GLCt2pp)
   Carboxylamiodarone Glucuronide (M19) [periplasm] + proton [periplasm] -> Carboxylamiodarone Glucuronide (M19) [cytosol] + proton [cytosol]

227. beta-glucuronidase reaction product export Carboxylamiodarone (M12), periplasmatic (AMIO_Ctepp)
   Carboxylamiodarone (M12) [cytosol] -> Carboxylamiodarone (M12) [periplasm]

228. Carboxylamiodarone (M12) diffusion extracellular to periplasm (AMIO_Ctex)
   Carboxylamiodarone (M12) [extracellular space] <-> Carboxylamiodarone (M12) [periplasm]

229. Amiodarone Glucuronide (M16) diffusion extracellular to periplasm (AMIO_GLCtex)
   Amiodarone Glucuronide (M16) [extracellular space] <-> Amiodarone Glucuronide (M16) [periplasm]

230. Glucuronate transport in via proton symport Amiodarone Glucuronide (M16), periplasmatic (AMIO_GLCt2pp)
   Amiodarone Glucuronide (M16) [periplasm] + proton [periplasm] -> Amiodarone Glucuronide (M16) [cytosol] + proton [cytosol]

231. beta-glucuronidase reaction product export Amiodarone, periplasmatic (AMIOtepp)
   Amiodarone [cytosol] -> Amiodarone [periplasm]

232. Amiodarone diffusion extracellular to periplasm (AMIOtex)
   Amiodarone [extracellular space] <-> Amiodarone [periplasm]

233. Amantadine M6 Glucuronide diffusion extracellular to periplasm (AMNTD_M6_GLCtex)
   Amantadine M6 Glucuronide [extracellular space] <-> Amantadine M6 Glucuronide [periplasm]

234. Glucuronate transport in via proton symport Amantadine M6 Glucuronide, periplasmatic (AMNTD_M6_GLCt2pp)
   Amantadine M6 Glucuronide [periplasm] + proton [periplasm] -> Amantadine M6 Glucuronide [cytosol] + proton [cytosol]

235. beta-glucuronidase reaction product export Oxidation Product Of M3 M6, periplasmatic (AMNTD_M6tepp)
   Oxidation Product Of M3 M6 [cytosol] -> Oxidation Product Of M3 M6 [periplasm]

236. Oxidation Product Of M3 M6 diffusion extracellular to periplasm (AMNTD_M6tex)
   Oxidation Product Of M3 M6 [extracellular space] <-> Oxidation Product Of M3 M6 [periplasm]

237. 4-Aminobenzoylglycine Glucuronide diffusion extracellular to periplasm (AMN_B_GLY_GLCtex)
   4-Aminobenzoylglycine Glucuronide [extracellular space] <-> 4-Aminobenzoylglycine Glucuronide [periplasm]

238. Glucuronate transport in via proton symport 4-Aminobenzoylglycine Glucuronide, periplasmatic (AMN_B_GLY_GLCt2pp)
   4-Aminobenzoylglycine Glucuronide [periplasm] + proton [periplasm] -> 4-Aminobenzoylglycine Glucuronide [cytosol] + proton [cytosol]

239. beta-glucuronidase reaction product export 4-Aminobenzoylglycine, periplasmatic (AMN_B_GLYtepp)
   4-Aminobenzoylglycine [cytosol] -> 4-Aminobenzoylglycine [periplasm]

240. 4-Aminobenzoylglycine diffusion extracellular to periplasm (AMN_B_GLYtex)
   4-Aminobenzoylglycine [extracellular space] <-> 4-Aminobenzoylglycine [periplasm]

241. 7-Amino Nitrozepam diffusion extracellular to periplasm (ANZPtex)
   7-Amino Nitrozepam [extracellular space] <-> 7-Amino Nitrozepam [periplasm]

242. L-arabinose diffusion extracellular to periplasm (ARAB_Ltex)
   L-arabinose [extracellular space] <-> L-arabinose [periplasm]

243. L-arabinose transport via ABC system, periplasmatic (ARBabcpp), EC 3.6.3.17
   L-arabinose [periplasm] + ATP [cytosol] + Water [cytosol] -> ADP [cytosol] + L-arabinose [cytosol] + proton [cytosol] + hydrogenphosphate [cytosol]

244. Arbutin diffusion extracellular to periplasm (ARBTtex)
   Arbutin [extracellular space] <-> Arbutin [periplasm]

245. arbutin transport via PEP:Pyr PTS, periplasmatic (ARBTptspp)
   Arbutin [periplasm] + Phosphoenolpyruvate [cytosol] -> Arbutin 6-phosphate [cytosol] + Pyruvate [cytosol]

246. L-arginine diffusion extracellular to periplasm (ARG_Ltex)
   L-arginine [extracellular space] <-> L-arginine [periplasm]

247. Y+Lat2 Utilized Transport, periplasmatic (r1667pp)
   L-arginine [periplasm] + Ornithine [cytosol] <-> L-arginine [cytosol] + Ornithine [periplasm]

248. ornithine transport via ABC system, periplasmatic (ORNabcpp), EC 3.6.3.21
   ATP [cytosol] + Water [cytosol] + Ornithine [periplasm] -> ADP [cytosol] + proton [cytosol] + Ornithine [cytosol] + hydrogenphosphate [cytosol]

249. putrescine/ornithine antiporter, periplasmatic (PTRCORNt7pp)
   Ornithine [cytosol] + Putrescine [periplasm] <-> Ornithine [periplasm] + Putrescine [cytosol]

250. Ornithine diffusion extracellular to periplasm (ORNtex)
   Ornithine [extracellular space] <-> Ornithine [periplasm]

251. putrescine excretion (cytosol to extracellular), periplasmatic (PTRCtex2pp)
   Putrescine [cytosol] -> Putrescine [periplasm]

252. Putrescine-ABC transport, periplasmatic (PTRCabcpp), EC 3.6.3.31
   ATP [cytosol] + Water [cytosol] + Putrescine [periplasm] -> ADP [cytosol] + proton [cytosol] + hydrogenphosphate [cytosol] + Putrescine [cytosol]

253. putrescine transport in via proton symport, periplasmatic (PTRCt2pp)
   proton [periplasm] + Putrescine [periplasm] -> proton [cytosol] + Putrescine [cytosol]

254. Putrescine diffusion extracellular to periplasm (PTRCtex)
   Putrescine [extracellular space] <-> Putrescine [periplasm]

255. L-asparagine diffusion extracellular to periplasm (ASN_Ltex)
   L-asparagine [extracellular space] <-> L-asparagine [periplasm]

256. L-asparagine reversible transport via proton symport, periplasmatic (ASNt2rpp)
   L-asparagine [periplasm] + proton [periplasm] <-> L-asparagine [cytosol] + proton [cytosol]

257. arsenite diffusion extracellular to periplasm (ASO3tex)
   arsenite [extracellular space] <-> arsenite [periplasm]

258. arsenite transport via diffusion, periplasmatic (ASO3tpp)
   arsenite [periplasm] <-> arsenite [cytosol]

259. arsenate diffusion extracellular to periplasm (ASO4tex)
   arsenate [extracellular space] <-> arsenate [periplasm]

260. Arsenate transport via permease, periplasmatic (ASO4tpp)
   arsenate [periplasm] <-> arsenate [cytosol]

261. L-aspartate diffusion extracellular to periplasm (ASP_Ltex)
   L-aspartate [extracellular space] <-> L-aspartate [periplasm]

262. L-aspartate transport via ABC system, periplasmatic (ASPabcpp), EC 3.6.3.21
   L-aspartate [periplasm] + ATP [cytosol] + Water [cytosol] -> ADP [cytosol] + L-aspartate [cytosol] + proton [cytosol] + hydrogenphosphate [cytosol]

263. Aspartate transport via proton symport (2 H) irreversible, periplasmatic (ASPt2_2ipp)
   L-aspartate [periplasm] + 2 proton [periplasm] -> L-aspartate [cytosol] + 2 proton [cytosol]

264. L-asparate transport via proton symport (3 H), periplasmatic (ASPt2_3pp)
   L-aspartate [periplasm] + 3 proton [periplasm] -> L-aspartate [cytosol] + 3 proton [cytosol]

265. beta-glucuronidase reaction product export atorvastatin-acid, periplasmatic (ATVACIDtepp)
   atorvastatin-acid [cytosol] -> atorvastatin-acid [periplasm]

266. atorvastatin-acid diffusion extracellular to periplasm (ATVACIDtex)
   atorvastatin-acid [extracellular space] <-> atorvastatin-acid [periplasm]

267. atorvastatin-acyl-glucuronide / G2 diffusion extracellular to periplasm (ATVACYLGLUCtex)
   atorvastatin-acyl-glucuronide / G2 [extracellular space] <-> atorvastatin-acyl-glucuronide / G2 [periplasm]

268. Glucuronate transport in via proton symport atorvastatin-acyl-glucuronide / G2, periplasmatic (ATVACYLGLUCt2pp)
   atorvastatin-acyl-glucuronide / G2 [periplasm] + proton [periplasm] -> atorvastatin-acyl-glucuronide / G2 [cytosol] + proton [cytosol]

269. atorvastatin-ether-glucuronide -G1 diffusion extracellular to periplasm (ATVETHGLUCtex)
   atorvastatin-ether-glucuronide -G1 [extracellular space] <-> atorvastatin-ether-glucuronide -G1 [periplasm]

270. Glucuronate transport in via proton symport atorvastatin-ether-glucuronide -G1, periplasmatic (ATVETHGLUCt2pp)
   atorvastatin-ether-glucuronide -G1 [periplasm] + proton [periplasm] -> atorvastatin-ether-glucuronide -G1 [cytosol] + proton [cytosol]

271. atorvastatin-lactone-ether-glucuronide / G3 diffusion extracellular to periplasm (ATVLACGLUCtex)
   atorvastatin-lactone-ether-glucuronide / G3 [extracellular space] <-> atorvastatin-lactone-ether-glucuronide / G3 [periplasm]

272. Glucuronate transport in via proton symport atorvastatin-lactone-ether-glucuronide / G3, periplasmatic (ATVLACGLUCt2pp)
   atorvastatin-lactone-ether-glucuronide / G3 [periplasm] + proton [periplasm] -> atorvastatin-lactone-ether-glucuronide / G3 [cytosol] + proton [cytosol]

273. beta-glucuronidase reaction product export atorvastatin-lactone, periplasmatic (ATVLACtepp)
   atorvastatin-lactone [cytosol] -> atorvastatin-lactone [periplasm]

274. atorvastatin-lactone diffusion extracellular to periplasm (ATVLACtex)
   atorvastatin-lactone [extracellular space] <-> atorvastatin-lactone [periplasm]

275. Bis-(P-Hydroxy-Phenyl)-Pyridyl-2-Methane Glucuronide diffusion extracellular to periplasm (BHPM_GLCtex)
   Bis-(P-Hydroxy-Phenyl)-Pyridyl-2-Methane Glucuronide [extracellular space] <-> Bis-(P-Hydroxy-Phenyl)-Pyridyl-2-Methane Glucuronide [periplasm]

276. Glucuronate transport in via proton symport Bis-(P-Hydroxy-Phenyl)-Pyridyl-2-Methane Glucuronide, periplasmatic (BHPM_GLCt2pp)
   Bis-(P-Hydroxy-Phenyl)-Pyridyl-2-Methane Glucuronide [periplasm] + proton [periplasm] -> Bis-(P-Hydroxy-Phenyl)-Pyridyl-2-Methane Glucuronide [cytosol] + proton [cytosol]

277. beta-glucuronidase reaction product export (Bis-(P-Hydroxyphenyl)-Pyridyl-2-Methane, periplasmatic (BHPMtepp)
   (Bis-(P-Hydroxyphenyl)-Pyridyl-2-Methane [cytosol] -> (Bis-(P-Hydroxyphenyl)-Pyridyl-2-Methane [periplasm]

278. (Bis-(P-Hydroxyphenyl)-Pyridyl-2-Methane diffusion extracellular to periplasm (BHPMtex)
   (Bis-(P-Hydroxyphenyl)-Pyridyl-2-Methane [extracellular space] <-> (Bis-(P-Hydroxyphenyl)-Pyridyl-2-Methane [periplasm]

279. beta-glucuronidase reaction product export BILR 355, periplasmatic (BILR_355tepp)
   BILR 355 [cytosol] -> BILR 355 [periplasm]

280. BILR 355 diffusion extracellular to periplasm (BILR_355tex)
   BILR 355 [extracellular space] <-> BILR 355 [periplasm]

281. BILR M10 diffusion extracellular to periplasm (BILR_M10tex)
   BILR M10 [extracellular space] <-> BILR M10 [periplasm]

282. Glucuronate transport in via proton symport BILR M10, periplasmatic (BILR_M10t2pp)
   BILR M10 [periplasm] + proton [periplasm] -> BILR M10 [cytosol] + proton [cytosol]

283. BILR M12 diffusion extracellular to periplasm (BILR_M12tex)
   BILR M12 [extracellular space] <-> BILR M12 [periplasm]

284. Glucuronate transport in via proton symport BILR M12, periplasmatic (BILR_M12t2pp)
   BILR M12 [periplasm] + proton [periplasm] -> BILR M12 [cytosol] + proton [cytosol]

285. beta-glucuronidase reaction product export BILR M14, periplasmatic (BILR_M14tepp)
   BILR M14 [cytosol] -> BILR M14 [periplasm]

286. BILR M14 diffusion extracellular to periplasm (BILR_M14tex)
   BILR M14 [extracellular space] <-> BILR M14 [periplasm]

287. BILR M15 diffusion extracellular to periplasm (BILR_M15tex)
   BILR M15 [extracellular space] <-> BILR M15 [periplasm]

288. Glucuronate transport in via proton symport BILR M15, periplasmatic (BILR_M15t2pp)
   BILR M15 [periplasm] + proton [periplasm] -> BILR M15 [cytosol] + proton [cytosol]

289. BILR M16 diffusion extracellular to periplasm (BILR_M16tex)
   BILR M16 [extracellular space] <-> BILR M16 [periplasm]

290. Glucuronate transport in via proton symport BILR M16, periplasmatic (BILR_M16t2pp)
   BILR M16 [periplasm] + proton [periplasm] -> BILR M16 [cytosol] + proton [cytosol]

291. beta-glucuronidase reaction product export BILR M7, periplasmatic (BILR_M7tepp)
   BILR M7 [cytosol] -> BILR M7 [periplasm]

292. BILR M7 diffusion extracellular to periplasm (BILR_M7tex)
   BILR M7 [extracellular space] <-> BILR M7 [periplasm]

293. Bosentan Glucuronide diffusion extracellular to periplasm (BSN_GLCtex)
   Bosentan Glucuronide [extracellular space] <-> Bosentan Glucuronide [periplasm]

294. Glucuronate transport in via proton symport Bosentan Glucuronide, periplasmatic (BSN_GLCt2pp)
   Bosentan Glucuronide [periplasm] + proton [periplasm] -> Bosentan Glucuronide [cytosol] + proton [cytosol]

295. beta-glucuronidase reaction product export Bosentan, periplasmatic (BSNtepp)
   Bosentan [cytosol] -> Bosentan [periplasm]

296. Bosentan diffusion extracellular to periplasm (BSNtex)
   Bosentan [extracellular space] <-> Bosentan [periplasm]

297. Biotin diffusion extracellular to periplasm (BTNtex)
   Biotin [extracellular space] <-> Biotin [periplasm]

298. Biotin uptake via permease (reversible), periplasmatic (BTNT5rpp)
   Biotin [periplasm] <-> Biotin [cytosol]

299. butanesulfonate diffusion extracellular to periplasm (BUTSO3tex)
   butanesulfonate [extracellular space] <-> butanesulfonate [periplasm]

300. butanesulfonate transport via ABC system, periplasmatic (BUTSO3abcpp)
   ATP [cytosol] + butanesulfonate [periplasm] + Water [cytosol] -> ADP [cytosol] + butanesulfonate [cytosol] + proton [cytosol] + hydrogenphosphate [cytosol]

301. butyrate diffusion extracellular to periplasm (BUTtex)
   Butyrate [extracellular space] <-> Butyrate [periplasm]

302. Butyrate Transport via Proton Symport, Reversible, periplasmatic (BUTt2rpp)
   Butyrate [periplasm] + proton [periplasm] <-> Butyrate [cytosol] + proton [cytosol]

303. Benzamide transport via proton symport, periplasm (BZAMt2rpp)
   Benzamide [periplasm] + proton [periplasm] <-> Benzamide [cytosol] + proton [cytosol]

304. Benzoic Acid Glucuronide diffusion extracellular to periplasm (BZ_GLCtex)
   Benzoic Acid Glucuronide [extracellular space] <-> Benzoic Acid Glucuronide [periplasm]

305. Glucuronate transport in via proton symport Benzoic Acid Glucuronide, periplasmatic (BZ_GLCt2pp)
   Benzoic Acid Glucuronide [periplasm] + proton [periplasm] -> Benzoic Acid Glucuronide [cytosol] + proton [cytosol]

306. beta-glucuronidase reaction product export Benzoate, periplasmatic (BZtepp)
   benzoate [cytosol] -> benzoate [periplasm]

307. benzoate diffusion extracellular to periplasm (BZtex)
   benzoate [extracellular space] <-> benzoate [periplasm]

308. chenodeoxycholate diffusion extracellular to periplasm (C02528tex)
   chenodeoxycholate [extracellular space] <-> chenodeoxycholate [periplasm]

309. Bile acid transport, chenodeoxycholate, periplasmatic (BIACt2pp)
   chenodeoxycholate [periplasm] + proton [periplasm] <-> chenodeoxycholate [cytosol] + proton [cytosol]

310. calcium(2+) diffusion extracellular to periplasm (CA2tex), EC 3.6.3.8
   calcium(2+) [extracellular space] <-> calcium(2+) [periplasm]

311. Calcium transport via proton antiport, irreversible, periplasmatic (CAt4ipp)
   calcium(2+) [periplasm] + proton [cytosol] -> calcium(2+) [cytosol] + proton [periplasm]

312. S-carboxy ibuprofen glucuronide diffusion extracellular to periplasm (CARIBUPGLU_Stex)
   S-carboxy ibuprofen glucuronide [extracellular space] <-> S-carboxy ibuprofen glucuronide [periplasm]

313. Glucuronate transport in via proton symport (in),S-carboxy ibuprofen glucuronide, periplasmatic (CARIBUPGLU_St2pp)
   S-carboxy ibuprofen glucuronide [periplasm] + proton [periplasm] -> S-carboxy ibuprofen glucuronide [cytosol] + proton [cytosol]

314. beta-glucuronidase reaction product export,S-carboxy ibuprofen, periplasmatic (CARIBUP_Stepp)
   S-carboxy ibuprofen [cytosol] -> S-carboxy ibuprofen [periplasm]

315. S-carboxy ibuprofen diffusion extracellular to periplasm (CARIBUP_Stex)
   S-carboxy ibuprofen [extracellular space] <-> S-carboxy ibuprofen [periplasm]

316. Cob(I)alamin diffusion extracellular to periplasm (CBL1tex)
   Cob(I)alamin [extracellular space] <-> Cob(I)alamin [periplasm]

317. Cob(1)alamin transport via ABC system, periplasmatic (CBL1abcpp), EC 3.6.3.33
   ATP [cytosol] + Cob(I)alamin [periplasm] + Water [cytosol] -> ADP [cytosol] + Cob(I)alamin [cytosol] + proton [cytosol] + hydrogenphosphate [cytosol]

318. Cobalamin secretion, periplasmatic (CBl1tepp)
   Cob(I)alamin [cytosol] -> Cob(I)alamin [periplasm]

319. Cob(II)alamin diffusion extracellular to periplasm (CBL2tex)
   Cob(II)alamin [extracellular space] <-> Cob(II)alamin [periplasm]

320. Cob(II)alamin transport via ABC system, periplasmatic (CBL2abcpp)
   ATP [cytosol] + Cob(II)alamin [periplasm] + Water [cytosol] -> ADP [cytosol] + Cob(II)alamin [cytosol] + proton [cytosol] + hydrogenphosphate [cytosol]

321. Carbamazepine Glucuronide diffusion extracellular to periplasm (CBZ_GLCtex)
   Carbamazepine Glucuronide [extracellular space] <-> Carbamazepine Glucuronide [periplasm]

322. Glucuronate transport in via proton symport Carbamazepine Glucuronide, periplasmatic (CBZ_GLCt2pp)
   Carbamazepine Glucuronide [periplasm] + proton [periplasm] -> Carbamazepine Glucuronide [cytosol] + proton [cytosol]

323. beta-glucuronidase reaction product export Carbamazepine, periplasmatic (CBZtepp)
   Carbamazepine [cytosol] -> Carbamazepine [periplasm]

324. Carbamazepine diffusion extracellular to periplasm (CBZtex)
   Carbamazepine [extracellular space] <-> Carbamazepine [periplasm]

325. cadmium transport out via ABC system, periplasmatic (CD2abc1pp)
   ATP [cytosol] + Cadmium [cytosol] + Water [cytosol] -> ADP [cytosol] + Cadmium [periplasm] + proton [cytosol] + hydrogenphosphate [cytosol]

326. Cadmium diffusion extracellular to periplasm (CD2tex)
   Cadmium [extracellular space] <-> Cadmium [periplasm]

327. CD6168 Glucuronide diffusion extracellular to periplasm (CD6168_GLCtex)
   CD6168 Glucuronide [extracellular space] <-> CD6168 Glucuronide [periplasm]

328. Glucuronate transport in via proton symport CD6168 Glucuronide, periplasmatic (CD6168_GLCt2pp)
   CD6168 Glucuronide [periplasm] + proton [periplasm] -> CD6168 Glucuronide [cytosol] + proton [cytosol]

329. beta-glucuronidase reaction product export CD6168, periplasmatic (CD6168tepp)
   CD6168 [cytosol] -> CD6168 [periplasm]

330. CD6168 diffusion extracellular to periplasm (CD6168tex)
   CD6168 [extracellular space] <-> CD6168 [periplasm]

331. cellobiose diffusion extracellular to periplasm (CELLBtex)
   cellobiose [extracellular space] <-> cellobiose [periplasm]

332. cellobiose transport via PEPPyr PTS, periplasmatic (CELBptspp)
   cellobiose [periplasm] + Phosphoenolpyruvate [cytosol] -> 6-Phospho-beta-D-glucosyl-(1,4)-D-glucose [cytosol] + Pyruvate [cytosol]

333. L-cysteinylglycine diffusion extracellular to periplasm (CGLYtex)
   L-cysteinylglycine [extracellular space] <-> L-cysteinylglycine [periplasm]

334. L-cysteinylglycine transport via ABC system, periplasmatic (CGLYabcpp)
   ATP [cytosol] + L-cysteinylglycine [periplasm] + Water [cytosol] -> ADP [cytosol] + L-cysteinylglycine [cytosol] + proton [cytosol] + hydrogenphosphate [cytosol]

335. Chloramphenicol 3-Glucuronide diffusion extracellular to periplasm (CHLPHNCL_GLCtex)
   Chloramphenicol 3-Glucuronide [extracellular space] <-> Chloramphenicol 3-Glucuronide [periplasm]

336. Glucuronate transport in via proton symport Chloramphenicol 3-Glucuronide, periplasmatic (CHLPHNCL_GLCt2pp)
   Chloramphenicol 3-Glucuronide [periplasm] + proton [periplasm] -> Chloramphenicol 3-Glucuronide [cytosol] + proton [cytosol]

337. beta-glucuronidase reaction product export Chloramphenicol, periplasmatic (CHLPHNCLtepp)
   Chloramphenicol [cytosol] -> Chloramphenicol [periplasm]

338. Chloramphenicol diffusion extracellular to periplasm (CHLPHNCLtex)
   Chloramphenicol [extracellular space] <-> Chloramphenicol [periplasm]

339. Cholate diffusion extracellular to periplasm (CHOLATEtex)
   Cholate [extracellular space] <-> Cholate [periplasm]

340. Bile acid transport, cholate, periplasmatic (BIACt1pp)
   Cholate [periplasm] + proton [periplasm] <-> Cholate [cytosol] + proton [cytosol]

341. Choline diffusion extracellular to periplasm (CHOLtex)
   Choline [extracellular space] <-> Choline [periplasm]

342. choline transport via proton symport, reversible, periplasmatic (CHLt2rpp)
   Choline [periplasm] + proton [periplasm] <-> Choline [cytosol] + proton [cytosol]

343. Citrate diffusion extracellular to periplasm (CITtex)
   Citrate [extracellular space] <-> Citrate [periplasm]

344. Citrate transport via succinate antiport, periplasmatic (CITt7pp)
   Citrate [periplasm] + Succinate [cytosol] <-> Citrate [cytosol] + Succinate [periplasm]

345. succinate transport via proton symport (2 H), periplasmatic (SUCCt2_2pp)
   2 proton [periplasm] + Succinate [periplasm] -> 2 proton [cytosol] + Succinate [cytosol]

346. Succinate transport via diffusion, periplasmatic (SUCCtpp)
   Succinate [cytosol] <-> Succinate [periplasm]

347. Succintate transport via proton symport (3 H), periplasmatic (SUCCt2_3pp)
   3 proton [periplasm] + Succinate [periplasm] -> 3 proton [cytosol] + Succinate [cytosol]

348. Succinate diffusion extracellular to periplasm (SUCCtex)
   Succinate [extracellular space] <-> Succinate [periplasm]

349. Carboxycelecoxib Glucuronide diffusion extracellular to periplasm (CLCXB_C_GLCtex)
   Carboxycelecoxib Glucuronide [extracellular space] <-> Carboxycelecoxib Glucuronide [periplasm]

350. Glucuronate transport in via proton symport Carboxycelecoxib Glucuronide, periplasmatic (CLCXB_C_GLCt2pp)
   Carboxycelecoxib Glucuronide [periplasm] + proton [periplasm] -> Carboxycelecoxib Glucuronide [cytosol] + proton [cytosol]

351. beta-glucuronidase reaction product export Carboxycelecoxib, periplasmatic (CLCXB_Ctepp)
   Carboxycelecoxib [cytosol] -> Carboxycelecoxib [periplasm]

352. Carboxycelecoxib diffusion extracellular to periplasm (CLCXB_Ctex)
   Carboxycelecoxib [extracellular space] <-> Carboxycelecoxib [periplasm]

353. Celecoxib Glucuronide diffusion extracellular to periplasm (CLCXB_GLCtex)
   Celecoxib Glucuronide [extracellular space] <-> Celecoxib Glucuronide [periplasm]

354. Glucuronate transport in via proton symport Celecoxib Glucuronide, periplasmatic (CLCXB_GLCt2pp)
   Celecoxib Glucuronide [periplasm] + proton [periplasm] -> Celecoxib Glucuronide [cytosol] + proton [cytosol]

355. beta-glucuronidase reaction product export Celecoxib, periplasmatic (CLCXBtepp)
   Celecoxib [cytosol] -> Celecoxib [periplasm]

356. Celecoxib diffusion extracellular to periplasm (CLCXBtex)
   Celecoxib [extracellular space] <-> Celecoxib [periplasm]

357. beta-glucuronidase reaction product export Clopidogrel Carboxylic Acid, periplasmatic (CLOBI_Ctepp)
   Clopidogrel Carboxylic Acid [cytosol] -> Clopidogrel Carboxylic Acid [periplasm]

358. Clopidogrel Carboxylic Acid diffusion extracellular to periplasm (CLOBI_Ctex)
   Clopidogrel Carboxylic Acid [extracellular space] <-> Clopidogrel Carboxylic Acid [periplasm]

359. Clopidogrel Acyl-Beta-D-Glucuronide diffusion extracellular to periplasm (CLOBI_GLCtex)
   Clopidogrel Acyl-Beta-D-Glucuronide [extracellular space] <-> Clopidogrel Acyl-Beta-D-Glucuronide [periplasm]

360. Glucuronate transport in via proton symport Clopidogrel Acyl-Beta-D-Glucuronide, periplasmatic (CLOBI_GLCt2pp)
   Clopidogrel Acyl-Beta-D-Glucuronide [periplasm] + proton [periplasm] -> Clopidogrel Acyl-Beta-D-Glucuronide [cytosol] + proton [cytosol]

361. Chloride diffusion extracellular to periplasm (CLtex)
   Chloride [extracellular space] <-> Chloride [periplasm]

362. Major Facilitator(MFS) TCDB:2.A.1.14.6, periplasmatic (r2137pp)
   Chloride [periplasm] <-> Chloride [cytosol]

363. carbon dioxide diffusion extracellular to periplasm (CO2tex)
   Carbon dioxide [extracellular space] <-> Carbon dioxide [periplasm]

364. CO2 Transporter via Diffusion, periplasmatic (CO2tpp)
   Carbon dioxide [periplasm] <-> Carbon dioxide [cytosol]

365. Co2+ diffusion extracellular to periplasm (COBALT2tex)
   Co2+ [extracellular space] <-> Co2+ [periplasm]

366. cobalt transport in/out via permease (no H+), periplasmatic (COBALTt5pp)
   Co2+ [cytosol] <-> Co2+ [periplasm]

367. L-Carnitine diffusion extracellular to periplasm (CRNtex)
   L-Carnitine [extracellular space] <-> L-Carnitine [periplasm]

368. Carnitine/butyrobetaine antiporter, periplasmatic (CRNt7pp)
   L-Carnitine [periplasm] + gamma-butyrobetaine [cytosol] <-> L-Carnitine [cytosol] + gamma-butyrobetaine [periplasm]

369. gamma-butyrobetaine diffusion extracellular to periplasm (GBBTNtex)
   gamma-butyrobetaine [extracellular space] <-> gamma-butyrobetaine [periplasm]

370. beta-glucuronidase reaction product export cerivastatin-M1, periplasmatic (CRVSM1tepp)
   cerivastatin-M1 [cytosol] -> cerivastatin-M1 [periplasm]

371. cerivastatin-M1 diffusion extracellular to periplasm (CRVSM1tex)
   cerivastatin-M1 [extracellular space] <-> cerivastatin-M1 [periplasm]

372. beta-glucuronidase reaction product export cerivastatin-M23, periplasmatic (CRVSM23tepp)
   cerivastatin-M23 [cytosol] -> cerivastatin-M23 [periplasm]

373. cerivastatin-M23 diffusion extracellular to periplasm (CRVSM23tex)
   cerivastatin-M23 [extracellular space] <-> cerivastatin-M23 [periplasm]

374. cytosine diffusion extracellular to periplasm (CSNtex)
   cytosine [extracellular space] <-> cytosine [periplasm]